One subsystem of 74426.0 (lanl/friendlyNets), a genome-scale metabolic model of Collinsella aerofaciens: 7 reactions and 5 genes.
The model file names no subsystems; reactions are grouped by the subsystem or pathway that their identifiers have in BiGG, VMH, KEGG or MetaCyc, so a group may be only a fragment of its pathway.

- UTP + Glucose-1-phosphate → UDP-glucose + PPi in the cytosol. UTP:alpha-D-glucose-1-phosphate uridylyltransferase (EC 2.7.7.9), encoded by WP_055250255.1.
- D-Galacturonate ⇌ D-Tagaturonate in the cytosol. D-Galacturonate aldose-ketose-isomerase (EC 5.3.1.12), encoded by WP_138114051.1.
- D-Altronate + NAD ⇌ NADH + H+ + D-Tagaturonate in the cytosol. D-Altronate:NAD+ 3-oxidoreductase (EC 1.1.1.58), encoded by WP_138114055.1.
- galacturonate ⇌ D-Tagaturonate in the cytosol. D-Galacturonate aldose-ketose-isomerase (EC 5.3.1.12), encoded by WP_138114051.1.
- D-Altronate → H2O + 2-keto-3-deoxygluconate in the cytosol. D-altronate hydro-lyase (2-dehydro-3-deoxy-D-gluconate-forming) (EC 4.2.1.7), encoded by WP_138114058.1.
- 2-keto-3-deoxygluconate + NAD ⇌ 2,5-Diketo-3-deoxy-D-gluconate + NADH + H+ in the cytosol. 2-Dehydro-3-deoxy-D-gluconate:NAD+ 5-oxidoreductase (EC 1.1.1.125, 1.1.1.127), encoded by WP_138114095.1.
- Glucuronate ⇌ D-Fructuronate in the cytosol. D-glucuronate aldose-ketose-isomerase (EC 5.3.1.12), encoded by WP_138114051.1.

Genes: WP_055250255.1, WP_138114095.1, WP_138114051.1, WP_138114055.1, WP_138114058.1

Subsystem: Pentose and glucuronate interconversions